Pathway: RNA polymerase - Escherichia coli NA114 (UPEC)
KEGG pathway ena03020
Organism: Escherichia coli NA114 (UPEC) (Prokaryotes > Bacteria > Enterobacteria > Escherichia)
Derived from the reference map by orthology, which does not show that the pathway is active here.
Class: Genetic Information Processing > Transcription

Genes:
  rpoB (ECNA114_3434): DNA-directed RNA polymerase beta subunit [K03043; EC 2.7.7.6]
  rpoC (ECNA114_3433): DNA-directed RNA polymerase beta' subunit [K03046; EC 2.7.7.6]
  rpoA (ECNA114_3369): DNA-directed RNA polymerase alpha subunit [K03040; EC 2.7.7.6]
  rpoZ (ECNA114_3793): DNA-directed RNA polymerase omega subunit [K03060; EC 2.7.7.6]
